# Metabolic pathways - Anaerohalosphaera lusitana (part 5 of 6)
KEGG pathway alus01100
Organism: Anaerohalosphaera lusitana (Prokaryotes > Bacteria > Planctomycetota > Anaerohalosphaera)
Genes are placed on KEGG's reference pathway by orthology. The organism may not use every step.

[Further reactions]
- L-erythro-4-Hydroxyglutamate <=> L-1-Pyrroline-3-hydroxy-5-carboxylate. L-1-Pyrroline-3-hydroxy-5-carboxylate + NAD+ + 2 H2O <=> L-erythro-4-Hydroxyglutamate + NADH + H+ (R04444, EC 1.2.1.88). Catalysed by 1-pyrroline-5-carboxylate dehydrogenase: rocA1.
- L-erythro-4-Hydroxyglutamate <=> L-1-Pyrroline-3-hydroxy-5-carboxylate. L-1-Pyrroline-3-hydroxy-5-carboxylate + NADP+ + 2 H2O <=> L-erythro-4-Hydroxyglutamate + NADPH + H+ (R04445, EC 1.2.1.88). Catalysed by 1-pyrroline-5-carboxylate dehydrogenase: rocA1.
- L-erythro-4-Hydroxyglutamate <=> L-4-Hydroxyglutamate semialdehyde. L-erythro-4-Hydroxyglutamate + NADH + H+ <=> L-4-Hydroxyglutamate semialdehyde + NAD+ + H2O (R05051, EC 1.2.1.88). Catalysed by 1-pyrroline-5-carboxylate dehydrogenase: rocA1.
- (4R)-4-Hydroxy-2-oxoglutarate <=> L-erythro-4-Hydroxyglutamate. D-Aspartate + (4R)-4-Hydroxy-2-oxoglutarate <=> Oxaloacetate + L-erythro-4-Hydroxyglutamate (R05053, EC 2.6.1.21). Catalysed by D-alanine transaminase: dat_2 (STSP2_02873).
- Hydroxypyruvate <=> 2-Hydroxy-3-oxopropanoate (R01394, EC 5.3.1.22). Catalysed by hydroxypyruvate isomerase: hyi (STSP2_00115).
- Glycine <=> L-2-Amino-3-oxobutanoic acid. Acetyl-CoA + Glycine <=> CoA + L-2-Amino-3-oxobutanoic acid (R00371, EC 2.3.1.29). Catalysed by glycine C-acetyltransferase: kbl (STSP2_02097).
- Glycine <=> L-Threonine. L-Threonine <=> Glycine + Acetaldehyde (R00751, EC 4.1.2.48). Catalysed by threonine aldolase: ltaA (STSP2_03378).
- L-Threonine <=> L-2-Amino-3-oxobutanoic acid. L-Threonine + NAD+ <=> L-2-Amino-3-oxobutanoic acid + NADH + H+ (R01465, EC 1.1.1.103). Catalysed by threonine 3-dehydrogenase: tdh (STSP2_02098).
- Ammonia <=> Hydroxylamine. Ammonia + NAD+ + H2O <=> Hydroxylamine + NADH + H+ (R00143, EC 1.7.99.1). Catalysed by hydroxylamine reductase: hcp (STSP2_00855).
- Acetyl phosphate <=> Acetate. Acetyl phosphate + H2O <=> Acetate + Orthophosphate (R00317, EC 3.6.1.7). Catalysed by acylphosphatase: acyP (STSP2_00554).
- Pyruvate <=> (R)-Lactate. (R)-Lactate + NAD+ <=> Pyruvate + NADH + H+ (R00704, EC 1.1.1.28). Catalysed by D-lactate dehydrogenase: ldhA (STSP2_03439).
- Pyruvate <=> L-Cysteine. L-Cysteine + H2O <=> Hydrogen sulfide + Pyruvate + Ammonia (R00782, EC 4.4.1.13). Catalysed by cysteine-S-conjugate beta-lyase: patB.
- L-Cystine <=> Thiocysteine. L-Cystine + H2O <=> Pyruvate + Ammonia + Thiocysteine (R02408, EC 4.4.1.13). Catalysed by cysteine-S-conjugate beta-lyase: patB.
- L-Cysteate <=> 3-Sulfopyruvate. L-Cysteate + 2-Oxoglutarate <=> 3-Sulfopyruvate + L-Glutamate (R02433, EC 2.6.1.1). Catalysed by aspartate aminotransferase: STSP2_02185, patA.
- Pyruvate <=> D-Alanine. D-Alanine + 2-Oxoglutarate <=> Pyruvate + D-Glutamate (R01148, EC 2.6.1.21). Catalysed by D-alanine transaminase: dat_2.
- D-Alanine <=> D-Alanyl-D-alanine. ATP + 2 D-Alanine <=> ADP + Orthophosphate + D-Alanyl-D-alanine (R01150, EC 6.3.2.4). Catalysed by D-alanine-D-alanine ligase: ddlB (STSP2_03409).
- Pyruvate <=> D-Alanine. D-Amino acid + Pyruvate <=> 2-Oxo acid + D-Alanine (R01344, EC 2.6.1.21). Catalysed by D-alanine transaminase: dat_2.
- 3-Sulfinylpyruvate <=> 3-Sulfino-L-alanine. 3-Sulfino-L-alanine + 2-Oxoglutarate <=> 3-Sulfinylpyruvate + L-Glutamate (R02619, EC 2.6.1.1). Catalysed by aspartate aminotransferase: STSP2_02185, patA.
- L-Cysteine + [Enzyme]-cysteine <=> [Enzyme]-S-sulfanylcysteine. [Enzyme]-cysteine + L-Cysteine <=> [Enzyme]-S-sulfanylcysteine + L-Alanine (R07460, EC 2.8.1.7). Catalysed by cysteine desulfurase: nifS (STSP2_02786).
- Mercaptopyruvate <=> L-Cysteine. L-Cysteine + 2-Oxoglutarate <=> Mercaptopyruvate + Glutamate (R00896, EC 2.6.1.1). Catalysed by aspartate aminotransferase: STSP2_02185, patA.
- Methylglyoxal <=> Hydroxyacetone. Methylglyoxal + NADH + H+ <=> Hydroxyacetone + NAD+ (R10718, EC 1.1.1.-). Catalysed by methylglyoxal reductase: yhdN_5 (STSP2_03518).
- Phosphoenolpyruvate <=> Pyruvate. Nucleoside triphosphate + Pyruvate <=> NDP + Phosphoenolpyruvate (R02320, EC 2.7.1.40). Catalysed by pyruvate kinase: pyk.
- Oxaloacetate <=> L-Aspartate. L-Aspartate + H2O + Oxygen <=> Oxaloacetate + Ammonia + Hydrogen peroxide (R00357, EC 1.4.3.16). Catalysed by L-aspartate oxidase: nadB.
- Glycine <=> N,N-Dimethylglycine. 2 S-Adenosyl-L-methionine + Glycine <=> 2 S-Adenosyl-L-homocysteine + N,N-Dimethylglycine (R10060, EC 2.1.1.156). Catalysed by glycine/sarcosine N-methyltransferase: STSP2_01992.
- Glyoxylate <=> Glycolate. Glycolate + NAD+ <=> Glyoxylate + NADH + H+ (R00717, EC 1.1.1.29). Catalysed by glycerate dehydrogenase: hprA.
- 2-Oxoglutarate <=> Succinyl-CoA. 2-Oxoglutarate + CoA + NAD+ <=> Succinyl-CoA + CO2 + NADH + H+ (R08549, EC 1.2.1.105). Catalysed by dihydrolipoyl dehydrogenase: pdhD_1, pdhD_2.
- D-Glutamate <=> D-Glutamine. D-Glutamine + H2O <=> D-Glutamate + Ammonia (R01579, EC 3.5.1.2). Catalysed by phosphoribosylformylglycinamidine synthase subunit PurQ / glutaminase: purQ.
- D-Phenylalanine <=> Phenylpyruvate. D-Phenylalanine + 2-Oxoglutarate <=> Phenylpyruvate + D-Glutamate (R01582, EC 2.6.1.21). Catalysed by D-alanine transaminase: dat_2.
- Mandelonitrile <=> Prunasin. Prunasin + H2O <=> Mandelonitrile + D-Glucose (R02558, EC 3.2.1.21). Catalysed by beta-glucosidase: bglX_1 (STSP2_01792), bglX_2 (STSP2_02377).
- Prunasin <=> Amygdalin. Prunasin + D-Glucose <=> Amygdalin + H2O (R02985, EC 3.2.1.21). Catalysed by beta-glucosidase: bglX_1, bglX_2.
- Isoquercitrin <=> Rutin. Rutin + H2O <=> Isoquercitrin + beta-L-Rhamnose (R13063, EC 3.2.1.40). Catalysed by alpha-L-rhamnosidase: STSP2_00594, STSP2_01245, STSP2_01258, STSP2_02750.
- Quercetin <=> Isoquercitrin. Isoquercitrin + H2O <=> Quercetin + beta-D-Glucose (R13065, EC 3.2.1.21). Catalysed by beta-glucosidase: bglX_1, bglX_2.
- D-Fructose 6-phosphate <=> D-Fructose 1,6-bisphosphate. Diphosphate + D-Fructose 6-phosphate <=> Orthophosphate + D-Fructose 1,6-bisphosphate (R00764, EC 2.7.1.90). Catalysed by ATP-dependent phosphofructokinase / diphosphate-dependent phosphofructokinase: pfp_1, pfkA1_1, pfkA1_2.
- GDP <=> GTP. GTP + Pyruvate <=> GDP + Phosphoenolpyruvate (R00430, EC 2.7.1.40). Catalysed by pyruvate kinase: pyk.
- GTP <=> 3',5'-Cyclic GMP. GTP <=> 3',5'-Cyclic GMP + Diphosphate (R00434, EC 4.6.1.1). Catalysed by adenylate cyclase, class 2: STSP2_01458.
- Xanthosine 5'-phosphate <=> Xanthosine. Xanthosine 5'-phosphate + H2O <=> Xanthosine + Orthophosphate (R02719, EC 3.1.3.5). Catalysed by 5'/3'-nucleotidase: surE.
- dGTP <=> dGMP. dGTP + H2O <=> dGMP + Diphosphate (R01855, EC 3.6.1.-). Catalysed by XTP/dITP diphosphohydrolase: rdgB (STSP2_03417).
- dGTP <=> Deoxyguanosine. dGTP + H2O <=> Deoxyguanosine + Triphosphate (R01856, EC 3.1.5.1). Catalysed by dGTPase: dgt (STSP2_00764).
- Deoxyguanosine <=> dGMP. dGMP + H2O <=> Deoxyguanosine + Orthophosphate (R01968, EC 3.1.3.5). Catalysed by 5'/3'-nucleotidase: surE.
- Folinic acid <=> 5,10-Methenyltetrahydrofolate. ATP + Folinic acid + H+ <=> ADP + Orthophosphate + 5,10-Methenyltetrahydrofolate (R02301, EC 6.3.3.2). Catalysed by 5-formyltetrahydrofolate cyclo-ligase: STSP2_01577.
- Tetrahydrofolate <=> 10-Formyltetrahydrofolate. L-Methionyl-tRNA + 10-Formyltetrahydrofolate <=> Tetrahydrofolate + N-Formylmethionyl-tRNA (R03940, EC 2.1.2.9). Catalysed by methionyl-tRNA formyltransferase: arnA (STSP2_01492), fmt (STSP2_03560).
- Tetrahydrofolate <=> 5,10-Methenyltetrahydrofolate. 5'-Phosphoribosylglycinamide + 5,10-Methenyltetrahydrofolate + H2O <=> 5'-Phosphoribosyl-N-formylglycinamide + Tetrahydrofolate (R04326, EC 2.1.2.2). Catalysed by phosphoribosylglycinamide formyltransferase 1: purN.
- L-Methionine <=> Methanethiol. O-Acetyl-L-homoserine + Methanethiol <=> L-Methionine + Acetate (R00651, EC 2.5.1.49). Catalysed by O-acetylhomoserine (thiol)-lyase: mdeA (STSP2_02788).
- Adenylyl sulfate <=> P1,P4-Bis(5'-adenosyl)tetraphosphate. Adenylyl sulfate + ATP <=> Sulfate + P1,P4-Bis(5'-adenosyl)tetraphosphate (R01618, EC 2.7.7.53). Catalysed by ATP adenylyltransferase: STSP2_00763.
- AMP <=> Adenine. AMP + Diphosphate <=> Adenine + 5-Phospho-alpha-D-ribose 1-diphosphate (R00190, EC 2.4.2.7). Catalysed by adenine phosphoribosyltransferase: apt (STSP2_00846).
- P1,P4-Bis(5'-adenosyl)tetraphosphate <=> ADP. ADP + ATP <=> Orthophosphate + P1,P4-Bis(5'-adenosyl)tetraphosphate (R00126, EC 2.7.7.53). Catalysed by ATP adenylyltransferase: STSP2_00763.
- ATP <=> 3',5'-Cyclic AMP. ATP <=> 3',5'-Cyclic AMP + Diphosphate (R00089, EC 4.6.1.1). Catalysed by adenylate cyclase, class 2: STSP2_01458.
- dATP <=> dADP. dATP + Pyruvate <=> dADP + Phosphoenolpyruvate (R01138, EC 2.7.1.40). Catalysed by pyruvate kinase: pyk.
- dADP <=> dAMP. ATP + dAMP <=> ADP + dADP (R01547, EC 2.7.4.3). Catalysed by adenylate kinase: STSP2_00900, adk.
- dAMP <=> Deoxyadenosine. dAMP + H2O <=> Deoxyadenosine + Orthophosphate (R02088, EC 3.1.3.5). Catalysed by 5'/3'-nucleotidase: surE.
- L-Methionine <=> L-Methionine S-oxide. L-Methionine + Thioredoxin disulfide + H2O <=> L-Methionine S-oxide + Thioredoxin (R02025, EC 1.8.4.14). Catalysed by L-methionine (R)-S-oxide reductase: msrC (STSP2_03107).
- Cob(I)yrinate a,c diamide <=> Adenosyl cobyrinate a,c diamide. Cob(I)yrinate a,c diamide + ATP <=> Adenosyl cobyrinate a,c diamide + Triphosphate (R05220, EC 2.5.1.17). Catalysed by cob(I)alamin adenosyltransferase: btuR.
- 1-(5'-Phosphoribosyl)-5-amino-4-imidazolecarboxamide <=> 5-Amino-4-imidazolecarboxyamide. 1-(5'-Phosphoribosyl)-5-amino-4-imidazolecarboxamide + Diphosphate <=> 5-Amino-4-imidazolecarboxyamide + 5-Phospho-alpha-D-ribose 1-diphosphate (R04378, EC 2.4.2.7). Catalysed by adenine phosphoribosyltransferase: apt.
- Dimethylallyl diphosphate <=> tRNA containing 6-isopentenyladenosine. Dimethylallyl diphosphate + tRNA adenine <=> Diphosphate + tRNA containing 6-isopentenyladenosine (R01122, EC 2.5.1.75). Catalysed by tRNA dimethylallyltransferase: miaA (STSP2_00149).
- 3-Methyl-2-oxobutanoic acid <=> L-Valine. L-Valine + Pyruvate <=> 3-Methyl-2-oxobutanoic acid + L-Alanine (R01215, EC 2.6.1.66). Catalysed by alanine-synthesizing transaminase: alaA.
- 3-Methyl-2-oxobutanoic acid <=> [Dihydrolipoyllysine-residue (2-methylpropanoyl)transferase] S-(2-methylpropanoyl)dihydrolipoyllysine. 3-Methyl-2-oxobutanoic acid + Enzyme N6-(lipoyl)lysine <=> [Dihydrolipoyllysine-residue (2-methylpropanoyl)transferase] S-(2-methylpropanoyl)dihydrolipoyllysine + CO2 (R01701, EC 1.2.4.4). Catalysed by 2-oxoisovalerate dehydrogenase E1 component: acoA_1.
- 2-Oxobutanoate <=> 2-(alpha-Hydroxypropyl)thiamine diphosphate. 2-Oxobutanoate + Thiamin diphosphate <=> 2-(alpha-Hydroxypropyl)thiamine diphosphate + CO2 (R10996, EC 1.2.4.4). Catalysed by 2-oxoisovalerate dehydrogenase E1 component: acoA_1.
- 2-(alpha-Hydroxypropyl)thiamine diphosphate <=> Enzyme N6-(S-propyldihydrolipoyl)lysine. 2-(alpha-Hydroxypropyl)thiamine diphosphate + Enzyme N6-(lipoyl)lysine <=> Enzyme N6-(S-propyldihydrolipoyl)lysine + Thiamin diphosphate (R10997, EC 1.2.4.4). Catalysed by 2-oxoisovalerate dehydrogenase E1 component: acoA_1.
- (S)-3-Methyl-2-oxopentanoic acid <=> [Dihydrolipoyllysine-residue (2-methylpropanoyl)transferase] S-(2-methylbutanoyl)dihydrolipoyllysine. (S)-3-Methyl-2-oxopentanoic acid + Enzyme N6-(lipoyl)lysine <=> [Dihydrolipoyllysine-residue (2-methylpropanoyl)transferase] S-(2-methylbutanoyl)dihydrolipoyllysine + CO2 (R04225, EC 1.2.4.4). Catalysed by 2-oxoisovalerate dehydrogenase E1 component: acoA_1.
- alpha-D-Glucose <=> D-Fructose (R00878, EC 5.3.1.5). Catalysed by xylose isomerase: xylA_1 (STSP2_02327).
- D-Fructose <=> D-Fructose 6-phosphate. ATP + D-Fructose <=> ADP + D-Fructose 6-phosphate (R00760, EC 2.7.1.4). Catalysed by fructokinase: hldE_1 (STSP2_02108).
- D-Fructose 1-phosphate <=> Glycerone phosphate. D-Fructose 1-phosphate <=> Glycerone phosphate + D-Glyceraldehyde (R02568, EC 4.1.2.13). Catalysed by fructose-bisphosphate aldolase, class II: fba; fructose-bisphosphate aldolase, class I: fbaB.
- D-Fructose 1-phosphate <=> D-Fructose 1,6-bisphosphate. ATP + D-Fructose 1-phosphate <=> ADP + D-Fructose 1,6-bisphosphate (R13203, EC 2.7.1.56). Catalysed by 1-phosphofructokinase: lacC (STSP2_00460).
- alpha-D-Glucose <=> beta-D-Glucose (R01602, EC 5.1.3.3). Catalysed by aldose 1-epimerase: mro_1, mro_2.
- beta-D-Glucose <=> beta-D-Glucose 6-phosphate. ATP + beta-D-Glucose <=> ADP + beta-D-Glucose 6-phosphate (R01600, EC 2.7.1.2). Catalysed by glucokinase: glcK_1, glcK_2, bglK.
- CTP <=> CMP. CTP + H2O <=> CMP + Diphosphate (R00515, EC 3.6.1.-). Catalysed by nucleoside triphosphate pyrophosphatase: yhdE (STSP2_02845).
- CMP <=> Cytidine. CMP + H2O <=> Cytidine + Orthophosphate (R00511, EC 3.1.3.5). Catalysed by 5'/3'-nucleotidase: surE.
- CDP <=> CMP. ATP + CMP <=> ADP + CDP (R00512, EC 2.7.4.25). Catalysed by CMP/dCMP kinase: cmk (STSP2_00552).
- dUDP <=> dUMP. ATP + dUMP <=> ADP + dUDP (R02098, EC 2.7.4.9). Catalysed by dTMP kinase: tmk.
- L-Lysine <=> (3S)-3,6-Diaminohexanoate (R00461, EC 5.4.3.2). Catalysed by lysine 2,3-aminomutase: kamA_1 (STSP2_00237).
- D-Lysine <=> 6-Amino-2-oxohexanoate. D-Lysine + 2-Oxo acid <=> 6-Amino-2-oxohexanoate + D-Amino acid (R02851, EC 2.6.1.21). Catalysed by D-alanine transaminase: dat_2.
- L-Serine <=> 5,10-Methylenetetrahydromethanopterin. L-Serine + 5,6,7,8-Tetrahydromethanopterin <=> 5,10-Methylenetetrahydromethanopterin + Glycine + H2O (R09099, EC 2.1.2.1). Catalysed by glycine hydroxymethyltransferase: glyA2.
- Chitin <=> N-Acetyl-D-glucosamine. Chitin + H2O <=> N-Acetyl-D-glucosamine + Chitin (R01206, EC 3.2.1.14). Catalysed by chitinase: chiA1_2 (STSP2_02542).
- N-Acetyl-D-glucosamine <=> N-Acetyl-D-mannosamine (R01207, EC 5.1.3.8). Catalysed by N-acylglucosamine 2-epimerase: bfce (STSP2_01849).
- Chitin <=> Chitobiose. Chitin + H2O <=> Chitobiose + Chitin (R02334, EC 3.2.1.14). Catalysed by chitinase: chiA1_2.
- Chitobiose <=> N-Acetyl-D-glucosamine. Chitobiose + H2O <=> 2 N-Acetyl-D-glucosamine (R00022, EC 3.2.1.52). Catalysed by hexosaminidase: exo_I_1, STSP2_00193, exo_I_2, exo_I_3, exo_I_4, exo_I_5.
- Chitobiose <=> N-Acetyl-alpha-D-glucosamine 1-phosphate. Chitobiose + Orthophosphate <=> N-Acetyl-D-glucosamine + N-Acetyl-alpha-D-glucosamine 1-phosphate (R09942, EC 2.4.1.280). Catalysed by N,N'-diacetylchitobiose phosphorylase: STSP2_01261.
- Uroporphyrinogen I <=> Coproporphyrinogen I. Uroporphyrinogen I <=> Coproporphyrinogen I + 4 CO2 (R04972, EC 4.1.1.37). Catalysed by uroporphyrinogen decarboxylase: STSP2_00758, STSP2_01151, STSP2_01428, STSP2_01848, STSP2_01852, hemE_1, STSP2_02365, STSP2_02371, STSP2_02373, STSP2_03229.
- Hydroxyproline <=> L-1-Pyrroline-3-hydroxy-5-carboxylate. Hydroxyproline + NAD+ <=> L-1-Pyrroline-3-hydroxy-5-carboxylate + NADH + H+ (R03291, EC 1.5.1.2). Catalysed by pyrroline-5-carboxylate reductase: proC.
- Hydroxyproline <=> L-1-Pyrroline-3-hydroxy-5-carboxylate. Hydroxyproline + NADP+ <=> L-1-Pyrroline-3-hydroxy-5-carboxylate + NADPH + H+ (R03293, EC 1.5.1.2). Catalysed by pyrroline-5-carboxylate reductase: proC.
- Hydroxyproline <=> (S)-1-Pyrroline-5-carboxylate. Hydroxyproline <=> (S)-1-Pyrroline-5-carboxylate + H2O (R11819, EC 4.2.1.172). Catalysed by trans-4-hydroxy-L-proline dehydratase: bssA (STSP2_03489).
- UMP <=> UTP. UTP + H2O <=> UMP + Diphosphate (R00662, EC 3.6.1.-). Catalysed by nucleoside triphosphate pyrophosphatase: yhdE.
- UMP <=> Uridine. UMP + H2O <=> Uridine + Orthophosphate (R00963, EC 3.1.3.5). Catalysed by 5'/3'-nucleotidase: surE.
- UMP <=> Uracil. UMP + Diphosphate <=> Uracil + 5-Phospho-alpha-D-ribose 1-diphosphate (R00966, EC 2.4.2.9). Catalysed by pyrimidine operon attenuation protein / uracil phosphoribosyltransferase: pyrR (STSP2_03448).
- Thiamin diphosphate <=> Thiamin monophosphate. Thiamin diphosphate + H2O <=> Thiamin monophosphate + Orthophosphate (R00615, EC 3.6.1.15, 3.6.1.-). Catalysed by nucleoside-triphosphatase: STSP2_03503; ribosome biogenesis GTPase / thiamine phosphate phosphatase: rsgA.
- Thiamin diphosphate <=> Thiamin triphosphate. Thiamin diphosphate + ADP <=> Thiamin triphosphate + AMP (R11319, EC 2.7.4.3). Catalysed by adenylate kinase: STSP2_00900, adk.
- Inositol 1-phosphate <=> myo-Inositol. Inositol 1-phosphate + H2O <=> myo-Inositol + Orthophosphate (R01185, EC 3.1.3.25). Catalysed by myo-inositol-1(or 4)-monophosphatase: suhB_1, suhB_2.
- Menaquinone <=> Menaquinol. Menaquinone + H+ + NADH <=> Menaquinol + NAD+ (R02964, EC 1.6.5.2). Catalysed by NAD(P)H dehydrogenase (quinone): wrbA (STSP2_00599), fldA (STSP2_01727).
- 2-Polyprenyl-6-methoxy-1,4-benzoquinone <=> 2-Polyprenyl-3-methyl-6-methoxy-1,4-benzoquinone. 2-Polyprenyl-6-methoxy-1,4-benzoquinone + S-Adenosyl-L-methionine <=> 2-Polyprenyl-3-methyl-6-methoxy-1,4-benzoquinone + S-Adenosyl-L-homocysteine (R08774). Catalysed by demethylmenaquinone methyltransferase / 2-methoxy-6-polyprenyl-1,4-benzoquinol methylase: ubiE_1.
- meso-2,6-Diaminoheptanedioate <=> UDP-N-acetylmuramoyl-L-alanyl-gamma-D-glutamyl-meso-2,6-diaminopimelate. ATP + UDP-N-acetylmuramoyl-L-alanyl-D-glutamate + meso-2,6-Diaminoheptanedioate <=> ADP + Orthophosphate + UDP-N-acetylmuramoyl-L-alanyl-gamma-D-glutamyl-meso-2,6-diaminopimelate (R02788, EC 6.3.2.13). Catalysed by UDP-N-acetylmuramoyl-L-alanyl-D-glutamate--2,6-diaminopimelate ligase: murE (STSP2_00834).
- UDP-N-acetylmuramoyl-L-alanyl-gamma-D-glutamyl-meso-2,6-diaminopimelate <=> UDP-N-acetylmuramoyl-L-alanyl-D-glutamyl-6-carboxy-L-lysyl-D-alanyl-D-alanine. ATP + UDP-N-acetylmuramoyl-L-alanyl-gamma-D-glutamyl-meso-2,6-diaminopimelate + D-Alanyl-D-alanine <=> ADP + Orthophosphate + UDP-N-acetylmuramoyl-L-alanyl-D-glutamyl-6-carboxy-L-lysyl-D-alanyl-D-alanine (R04617, EC 6.3.2.10). Catalysed by UDP-N-acetylmuramoyl-tripeptide--D-alanyl-D-alanine ligase: murF (STSP2_00837).
- UDP-N-acetylmuramoyl-L-alanyl-D-glutamyl-6-carboxy-L-lysyl-D-alanyl-D-alanine <=> Undecaprenyl-diphospho-N-acetylmuramoyl-L-alanyl-D-glutamyl-meso-2,6-diaminopimeloyl-D-alanyl-D-alanine. UDP-N-acetylmuramoyl-L-alanyl-D-glutamyl-6-carboxy-L-lysyl-D-alanyl-D-alanine + di-trans,poly-cis-Undecaprenyl phosphate <=> UMP + Undecaprenyl-diphospho-N-acetylmuramoyl-L-alanyl-D-glutamyl-meso-2,6-diaminopimeloyl-D-alanyl-D-alanine (R05630, EC 2.7.8.13). Catalysed by phospho-N-acetylmuramoyl-pentapeptide-transferase: mraY (STSP2_00838).
- Undecaprenyl-diphospho-N-acetylmuramoyl-L-alanyl-D-glutamyl-meso-2,6-diaminopimeloyl-D-alanyl-D-alanine <=> Undecaprenyl-diphospho-N-acetylmuramoyl-(N-acetylglucosamine)-L-alanyl-D-glutamyl-meso-2,6-diaminopimeloyl-D-alanyl-D-alanine. Undecaprenyl-diphospho-N-acetylmuramoyl-L-alanyl-D-glutamyl-meso-2,6-diaminopimeloyl-D-alanyl-D-alanine + UDP-N-acetyl-alpha-D-glucosamine <=> Undecaprenyl-diphospho-N-acetylmuramoyl-(N-acetylglucosamine)-L-alanyl-D-glutamyl-meso-2,6-diaminopimeloyl-D-alanyl-D-alanine + UDP (R05032, EC 2.4.1.227). Catalysed by UDP-N-acetylglucosamine--N-acetylmuramyl-(pentapeptide) pyrophosphoryl-undecaprenol N-acetylglucosamine transferase: murG (STSP2_00802).
- Sucrose <=> D-Glucose + D-Fructose. Sucrose + H2O <=> D-Fructose + D-Glucose (R00801, EC 3.2.1.20). Catalysed by alpha-glucosidase: yicI_1 (STSP2_02397), yicI_2 (STSP2_02812).
- UDP-glucose <=> alpha,alpha'-Trehalose 6-phosphate. UDP-glucose + alpha-D-Glucose 6-phosphate <=> UDP + alpha,alpha'-Trehalose 6-phosphate (R02737, EC 2.4.1.15). Catalysed by trehalose 6-phosphate synthase/phosphatase: otsA (STSP2_03484).
- alpha,alpha'-Trehalose 6-phosphate <=> alpha,alpha-Trehalose. alpha,alpha'-Trehalose 6-phosphate + H2O <=> alpha,alpha-Trehalose + Orthophosphate (R02778, EC 3.1.3.12). Catalysed by trehalose 6-phosphate phosphatase: STSP2_01614; trehalose 6-phosphate synthase/phosphatase: otsA.
- Cellobiose <=> D-Glucose. Cellobiose + H2O <=> 2 D-Glucose (R00306, EC 3.2.1.21). Catalysed by beta-glucosidase: bglX_1, bglX_2.
- Cellodextrin <=> Cellobiose. Cellodextrin + (n-2) H2O <=> (n-2) D-Glucose + Cellobiose (R02887, EC 3.2.1.21). Catalysed by beta-glucosidase: bglX_1, bglX_2.
- beta-D-Glucoside <=> D-Glucose. beta-D-Glucoside + H2O <=> D-Glucose + ROH (R03527, EC 3.2.1.21). Catalysed by beta-glucosidase: bglX_1, bglX_2.
- L-Xylulose <=> L-Xylulose 1-phosphate. ATP + L-Xylulose <=> ADP + L-Xylulose 1-phosphate (R01902, EC 2.7.1.5). Catalysed by rhamnulokinase: rhaB (STSP2_02440).
- L-Xylulose 1-phosphate <=> Glycolaldehyde. L-Xylulose 1-phosphate <=> Glycerone phosphate + Glycolaldehyde (R01785, EC 4.1.2.19). Catalysed by rhamnulose-1-phosphate aldolase: rhaD (STSP2_00226).
- Nicotinate D-ribonucleotide <=> Nicotinate. Nicotinate D-ribonucleotide + Diphosphate + ADP + Orthophosphate <=> Nicotinate + 5-Phospho-alpha-D-ribose 1-diphosphate + ATP + H2O + H+ (R01724, EC 6.3.4.21). Catalysed by nicotinate phosphoribosyltransferase: pncB2 (STSP2_03499).
- Nicotinate <=> Nicotinamide. Nicotinamide + H2O <=> Nicotinate + Ammonia (R01268, EC 3.5.1.19). Catalysed by nicotinamidase/pyrazinamidase: STSP2_03498.
- Nicotinate D-ribonucleotide <=> Nicotinate D-ribonucleoside. Nicotinate D-ribonucleotide + H2O <=> Nicotinate D-ribonucleoside + Orthophosphate (R03346, EC 3.1.3.5). Catalysed by 5'/3'-nucleotidase: surE.
- NAD+ <=> NADP+. ATP + NAD+ <=> ADP + NADP+ (R00104, EC 2.7.1.23). Catalysed by NAD+ kinase: ppnK (STSP2_00144).
- NAD+ <=> Nicotinamide. NAD+ + Histone N6-acetyl-L-lysine + H2O <=> Nicotinamide + Histone-L-lysine + O-Acetyl-ADP-ribose + H+ (R10633, EC 2.3.1.286). Catalysed by NAD-dependent protein deacetylase/lipoamidase: cobB (STSP2_01450).
- NAD+ <=> Nicotinamide. NAD+ + Protein N6-acetyl-L-lysine + H2O <=> Nicotinamide + Protein lysine + O-Acetyl-ADP-ribose + H+ (R10634, EC 2.3.1.286). Catalysed by NAD-dependent protein deacetylase/lipoamidase: cobB.
- dGDP <=> dGTP. dGTP + Pyruvate <=> dGDP + Phosphoenolpyruvate (R01858, EC 2.7.1.40). Catalysed by pyruvate kinase: pyk.
- dGDP <=> dGMP. ATP + dGMP <=> ADP + dGDP (R02090, EC 2.7.4.8). Catalysed by guanylate kinase: gmk.
- dCDP <=> dCMP. ATP + dCMP <=> ADP + dCDP (R01665, EC 2.7.4.25). Catalysed by CMP/dCMP kinase: cmk.
- Links Enzyme N6-(lipoyl)lysine + 4-Methyl-2-oxopentanoate and [Dihydrolipoyllysine-residue (2-methylpropanoyl)transferase] S-(3-methylbutanoyl)dihydrolipoyllysine. 4-Methyl-2-oxopentanoate + Enzyme N6-(lipoyl)lysine <=> [Dihydrolipoyllysine-residue (2-methylpropanoyl)transferase] S-(3-methylbutanoyl)dihydrolipoyllysine + CO2 (R01702, EC 1.2.4.4). Catalysed by 2-oxoisovalerate dehydrogenase E1 component: acoA_1.
- L-Alanine <=> Pyruvate. L-Alanine + NAD+ + H2O <=> Pyruvate + Ammonia + NADH + H+ (R00396, EC 1.4.1.1). Catalysed by alanine dehydrogenase: ald (STSP2_00287).
- L-Alanine <=> D-Alanine (R00401, EC 5.1.1.1). Catalysed by alanine racemase: alr (STSP2_02182).
- D-Arginine <=> 5-Guanidino-2-oxopentanoate. D-Arginine + 2-Oxo acid <=> 5-Guanidino-2-oxopentanoate + D-Amino acid (R02924, EC 2.6.1.21). Catalysed by D-alanine transaminase: dat_2.
- Indole <=> L-Tryptophan. L-Serine + Indole <=> L-Tryptophan + H2O (R00674, EC 4.2.1.20). Catalysed by tryptophan synthase alpha chain: trpA; tryptophan synthase beta chain: trpB_1; tryptophan synthase beta chain: trpB_2.
- 2-Dehydro-3-deoxy-D-gluconate <=> (4S)-4,6-Dihydroxy-2,5-dioxohexanoate. 2-Dehydro-3-deoxy-D-gluconate + NAD+ <=> (4S)-4,6-Dihydroxy-2,5-dioxohexanoate + NADH + H+ (R01542, EC 1.1.1.127). Catalysed by 2-dehydro-3-deoxy-D-gluconate 5-dehydrogenase: kduD (STSP2_03194).
- O-Phospho-L-serine <=> L-Cysteine. O-Phospho-L-serine + Hydrogen sulfide <=> L-Cysteine + Orthophosphate (R07274, EC 2.5.1.47). Catalysed by cysteine synthase: cysK1.
- dTTP <=> dTMP. dTTP + H2O <=> dTMP + Diphosphate (R11323, EC 3.6.1.-). Catalysed by nucleoside triphosphate pyrophosphatase: yhdE.
- Thymidine <=> dTMP. dTMP + H2O <=> Thymidine + Orthophosphate (R01569, EC 3.1.3.5). Catalysed by 5'/3'-nucleotidase: surE.
- 7,8-Diaminononanoate <=> 8-Amino-7-(carboxyamino)nonanoate. 7,8-Diaminononanoate + CO2 <=> 8-Amino-7-(carboxyamino)nonanoate (R12933, EC 6.3.3.3). Catalysed by dethiobiotin synthetase: bioD1.
- Biotin <=> Biotinyl-5'-AMP. ATP + Biotin <=> Diphosphate + Biotinyl-5'-AMP (R01074, EC 6.3.4.15). Catalysed by BirA family transcriptional regulator, biotin operon repressor / biotin---[acetyl-CoA-carboxylase] ligase: birA (STSP2_01559).
- Biotinyl-5'-AMP <=> Holo-[carboxylase]. Biotinyl-5'-AMP + Apo-[carboxylase] <=> AMP + Holo-[carboxylase] (R05145, EC 6.3.4.15). Catalysed by BirA family transcriptional regulator, biotin operon repressor / biotin---[acetyl-CoA-carboxylase] ligase: birA.
- ADP-glucose <=> alpha-Maltose 1-phosphate. ADP-glucose + D-Glucose 1-phosphate <=> ADP + alpha-Maltose 1-phosphate (R11530, EC 2.4.1.342). Catalysed by alpha-maltose-1-phosphate synthase: pimB_3 (STSP2_02752).
- alpha-Maltose 1-phosphate <=> Amylose. alpha-Maltose 1-phosphate + Amylose(n) <=> Orthophosphate + Amylose(n+2) (R09994, EC 2.4.99.16). Catalysed by starch synthase (maltosyl-transferring): glgE1 (STSP2_01617).
- Starch <=> Dextrin. Starch <=> Dextrin + Maltose (R02112, EC 3.2.1.1). Catalysed by maltose alpha-D-glucosyltransferase / alpha-amylase: treS (STSP2_01618); alpha-amylase: STSP2_01759.
- Maltodextrin <=> Maltose. Maltodextrin + H2O <=> Maltose (R11262, EC 3.2.1.1). Catalysed by maltose alpha-D-glucosyltransferase / alpha-amylase: treS; alpha-amylase: STSP2_01759.
- Maltose <=> D-Glucose. Maltose + H2O <=> 2 D-Glucose (R00028, EC 3.2.1.20). Catalysed by alpha-glucosidase: yicI_1, yicI_2.
- Maltose <=> alpha,alpha-Trehalose (R01557, EC 5.4.99.16). Catalysed by maltose alpha-D-glucosyltransferase / alpha-amylase: treS.
- Maltose <=> D-Glucose. Amylose + n D-Glucose <=> n Maltose (R05196, EC 2.4.1.25). Catalysed by 4-alpha-glucanotransferase: malQ.
- Naringenin 7-O-beta-D-glucoside <=> Naringin. Naringin + H2O <=> Naringenin 7-O-beta-D-glucoside + beta-L-Rhamnose (R13064, EC 3.2.1.40). Catalysed by alpha-L-rhamnosidase: STSP2_00594, STSP2_01245, STSP2_01258, STSP2_02750.
- Naringenin <=> Naringenin 7-O-beta-D-glucoside. Naringenin 7-O-beta-D-glucoside + H2O <=> Naringenin + beta-D-Glucose (R13081, EC 3.2.1.21). Catalysed by beta-glucosidase: bglX_1, bglX_2.
- N-Acetylneuraminate <=> N-Acetyl-D-mannosamine. N-Acetylneuraminate <=> N-Acetyl-D-mannosamine + Pyruvate (R01811, EC 4.1.3.3). Catalysed by N-acetylneuraminate lyase: nanA (STSP2_01851).
- (S)-4-Hydroxymandelonitrile <=> Dhurrin. Dhurrin + H2O <=> (S)-4-Hydroxymandelonitrile + beta-D-Glucose (R10035, EC 3.2.1.21). Catalysed by beta-glucosidase: bglX_1, bglX_2.
- Galactosylceramide <=> GM4. Galactosylceramide + N-Acetylneuraminate <=> GM4 + H2O (R04018, EC 3.2.1.18). Catalysed by sialidase-1: nedA_1 (STSP2_00340), nedA_2 (STSP2_01342), nedA_3 (STSP2_01343), nedA_5 (STSP2_01847).
- Galactosylceramide <=> Sulfatide. Sulfatide + H2O <=> Galactosylceramide + Sulfate (R04856, EC 3.1.6.1, 3.1.6.8). Catalysed by arylsulfatase: betC_1 (STSP2_00596), STSP2_02144, atsA_24 (STSP2_03530); arylsulfatase A: atsA_2 (STSP2_00126), atsA_9 (STSP2_00737), atsA_15 (STSP2_01677), atsA_21 (STSP2_02996).
- Sarcosine <=> Betaine. 2 S-Adenosyl-L-methionine + Sarcosine <=> 2 S-Adenosyl-L-homocysteine + Betaine (R10061, EC 2.1.1.157). Catalysed by sarcosine/dimethylglycine N-methyltransferase: STSP2_01991.
- Propanoate <=> Propanoyl phosphate. ATP + Propanoate <=> ADP + Propanoyl phosphate (R01353, EC 2.7.2.1). Catalysed by acetate kinase: ackA.
- D-Tagatose 6-phosphate <=> D-Tagatose 1,6-bisphosphate. D-Tagatose 6-phosphate + ATP <=> D-Tagatose 1,6-bisphosphate + ADP (R03236, EC 2.7.1.11). Catalysed by 6-phosphofructokinase 1: pfp_2; ATP-dependent phosphofructokinase / diphosphate-dependent phosphofructokinase: pfp_1, pfkA1_1, pfkA1_2.
